Bifidobacterium shunt in an organism or community that the file does not name
Subsystem of bin_002 (David-Lee86/min-com-choc), a genome-scale metabolic model of an organism or community that the file does not name. It holds 15 reactions and 29 genes.

1. ATP:acetate phosphotransferase
   ATP + acetate ⇌ ADP + acetyl phosphate  (cytosol)
   Genes: (bin_002_contig13_283438_284625_-) or (bin_002_contig15_13489_14682_-) or (bin_002_contig13_205808_207028_-)

2. 2-Phospho-D-glycerate hydro-lyase
   2-phospho-D-glycerate ⇌ phosphoenolpyruvate + H2O  (cytosol)
   Genes: (bin_002_contig12_178710_180038_+) or (bin_002_contig21_95733_97022_-)

3. ATP:pyruvate O2-phosphotransferase
   H+ + phosphoenolpyruvate + ADP → pyruvate + ATP  (cytosol)
   Genes: bin_002_contig21_67714_69474_-

4. (S)-Lactate:NAD+ oxidoreductase
   (S)-lactate + NAD+ ⇌ pyruvate + NADH + H+  (cytosol)
   Genes: (bin_002_contig13_168606_169613_-) or (bin_002_contig15_113463_113912_-) or (bin_002_contig13_20542_21504_+) or (bin_002_contig15_112996_113451_-) or (bin_002_contig1_75264_76286_+) or (bin_002_contig4_41588_42547_+) or (bin_002_contig17_40277_41206_+)

5. phosphoglycerate mutase
   2-phospho-D-glycerate ⇌ 3-phospho-D-glycerate  (cytosol)
   Genes: bin_002_contig22_86109_86801_+

6. ATP:3-phospho-D-glycerate 1-phosphotransferase
   3-phospho-D-glycerate + ATP ⇌ 3-phospho-D-glyceroyl phosphate + ADP  (cytosol)
   Genes: bin_002_contig12_176641_177843_+

7. D-Glyceraldehyde-3-phosphate:NAD+ oxidoreductase(phosphorylating)
   D-glyceraldehyde 3-phosphate + phosphate + NAD+ ⇌ H+ + 3-phospho-D-glyceroyl phosphate + NADH  (cytosol)
   Genes: bin_002_contig12_175499_176521_+

8. beta-D-Glucose 6-phosphate ketol-isomerase
   α-D-glucose 6-phosphate ⇌ β-D-fructofuranose 6-phosphate  (cytosol)
   Genes: bin_002_contig24_226309_227661_+

9. D-fructose-6-phosphate D-erythrose-4-phosphate-lyase (adding phosphate, acetyl-phosphate-forming)
   phosphate + β-D-fructofuranose 6-phosphate → H2O + D-erythrose 4-phosphate + acetyl phosphate  (cytosol)
   Genes: (bin_002_contig24_99037_101403_+) or (bin_002_contig14_201358_203748_+)

10. Sedoheptulose-7-phosphate:D-glyceraldehyde-3-phosphate
   D-sedoheptulose 7-phosphate + D-glyceraldehyde 3-phosphate ⇌ β-D-fructofuranose 6-phosphate + D-erythrose 4-phosphate  (cytosol)
   Genes: (bin_002_contig14_191133_191786_-) or (bin_002_contig24_142352_143065_-)

11. ATP:D-glucose 6-phosphotransferase
   D-glucopyranose + ATP → D-glucopyranose 6-phosphate + ADP + H+  (cytosol)
   Genes: (bin_002_contig19_138196_139083_-) or (bin_002_contig18_207481_208443_-)

12. Sedoheptulose-7-phosphate:D-glyceraldehyde-3-phosphate
   D-sedoheptulose 7-phosphate + D-glyceraldehyde 3-phosphate ⇌ D-ribose 5-phosphate + D-xylulose 5-phosphate  (cytosol)
   Genes: (bin_002_contig17_25259_27271_+) or (bin_002_contig14_189107_189406_-) or (bin_002_contig14_189436_191103_-)

13. D-Ribose-5-phosphate ketol-isomerase
   D-ribose 5-phosphate ⇌ D-ribulose 5-phosphate  (cytosol)
   Genes: (bin_002_contig12_57952_58635_-) or (bin_002_contig13_166580_167248_-)

14. D-Ribulose-5-phosphate 3-epimerase
   D-ribulose 5-phosphate ⇌ D-xylulose 5-phosphate  (cytosol)
   Genes: bin_002_contig18_169975_170628_-

15. D-Xylulose 5-phosphate D-glyceraldehyde-3-phosphate-lyase
   phosphate + D-xylulose 5-phosphate → H2O + D-glyceraldehyde 3-phosphate + acetyl phosphate  (cytosol)
   Genes: (bin_002_contig24_99037_101403_+) or (bin_002_contig14_201358_203748_+)